halo_metacycmodel_60 (Halo-GEM): propanoyl-CoA degradation II
Organism: an organism that the file does not name
3 reactions and 3 genes.

1. propanoyl-CoA oxidase (RXN-15977), EC 1.3.3.6
   oxygen + propanoyl-CoA -> acryloyl-CoA + hydrogen peroxide  (system)
   Genes: g2671
   Evidence: PMID 24497638

2. 3-hydroxypropionyl-CoA dehydratase;D-specific acryloyl-CoA hydratase (RXN-6383), EC 4.2.1.116
   3-hydroxypropanoyl-CoA <-> acryloyl-CoA + H2O  (system)
   Genes: g1729

3. 3-hydroxypropionate dehydrogenase;3-hydroxypropanonate dehydrogenase (3-HYDROXYPROPIONATE-DEHYDROGENASE-RXN), EC 1.1.1.59
   3-hydroxypropanoate + NAD+ -> 3-oxopropanoate + NADH + H+  (system)
   Genes: g0883

Genes: g2671, g0883, g1729